Nicotinate and nicotinamide metabolism in Corynebacterium diphtheriae
Subsystem of 1717.498 (emmamglass/Bacterial_Pathogens_GENRE_Database), a genome-scale metabolic model of Corynebacterium diphtheriae. It holds 16 reactions and 20 genes.
The model file names no subsystems; reactions are grouped by the subsystem or pathway that their identifiers have in BiGG, VMH, KEGG or MetaCyc, so a group may be only a fragment of its pathway.
Gene identifiers with a prefix, such as afs:AFR_33235, appear to be sequence matches in KEGG and can belong to other species.

reaction | equation | compartment | EC | gene rule | PMID
rxn38696_c: Rxnbwi-19.X | ATP + NAD ⇌ NADP + ADP + H+ | cytosol | 2.7.1.23 | afs:AFR_33235 or cdh:CDB402_1091 | -
rxn38181_c: NAD diphosphatase | H2O + NAD → AMP + 2 H+ + Nicotinamide ribonucleotide | cytosol | 3.6.1.22, 3.6.1.9 | mpa:MAP_3299c or fbu:UJ101_01611 or cde:CDHC02_0664 | -
rxn01669_c: Nicotinamide-D-ribonucleotide amidohydrolase | H2O + Nicotinamide ribonucleotide ⇌ NH3 + Nicotinate ribonucleotide | cytosol | 3.5.1.42 | cdz:CD31A_1475 | -
rxn02154_c: Deamino-NAD+ nucleotidohydrolase | H2O + Deamido-NAD ⇌ AMP + 2 H+ + Nicotinate ribonucleotide | cytosol | 3.6.1.22, 3.6.1.9 | mpa:MAP_3299c or fbu:UJ101_01611 or cde:CDHC02_0664 | -
rxn31946_c: Nicotinate Phosphoribosyltransferase | PPi + Nicotinate ribonucleotide ⇌ PRPP + Niacin | cytosol | 2.4.2.11 | cdh:CDB402_1723 or aaxa:NCTC10138_01451 | -
rxn01647_c: Nicotinate D-ribonucleoside:orthophosphate ribosyltransferase | Nicotinate D-ribonucleoside + Phosphate ⇌ Niacin + H+ + Ribose 1-phosphate | cytosol | 2.4.2.1 | cdh:CDB402_0187 | -
rxn38280_c: Nicotinamidase | H2O + Nicotinamide ⇌ NH3 + Niacin | cytosol | 3.5.1.19, 3.5.1.4 | cda:CDHC04_1721 | -
rxn01646_c: N-Ribosylnicotinamide:orthophosphate ribosyltransferase | Phosphate + N-Ribosylnicotinamide ⇌ H+ + Nicotinamide + Ribose 1-phosphate | cytosol | 2.4.2.1 | cdh:CDB402_0187 | -
rxn35310_c: Atp:Nicotinamide-Nucleotide Adenylyltransferase, Nucleus | ATP + Nicotinate ribonucleotide → PPi + Deamido-NAD | cytosol | 2.7.7.1, 2.7.7.18 | cds:CDC7B_1757 or mul:MUL_3692 | -
rxn32216_c: Nad(+) Synthetase | Deamido-NAD + ATP + NH3 → NAD + PPi + AMP + 2 H+ | cytosol | 6.3.1.5, 6.3.5.1 | cds:CDC7B_1833 | -
rxn02400_c: Nicotinate D-ribonucleotide phosphohydrolase | H2O + Nicotinate ribonucleotide → Phosphate + Nicotinate D-ribonucleoside | cytosol | 3.1.3.5 | fpla:A4U99_16375 | -
rxn35311_c: Atp:Nicotinamide-Nucleotide Adenylyltransferase, Nucleus | ATP + Nicotinamide ribonucleotide ⇌ NAD + PPi | cytosol | 2.7.7.1, 2.7.7.18 | cds:CDC7B_1757 or mul:MUL_3692 | -
rxn30860_c: Nicotinamide ribonucleotide phosphohydrolase | H2O + Nicotinamide ribonucleotide ⇌ Phosphate + N-Ribosylnicotinamide | cytosol | 3.1.3.5 | fpla:A4U99_16375 | -
rxn15165_c: N-ribosylnicotinamide ribohydrolase | N-Ribosylnicotinamide + H2O → Nicotinamide + beta-D-Ribofuranose + H+ | cytosol | 3.2.2.-, 3.2.2.1 | cdi:DIP1469 or cdr:CDHC03_1654 or cdp:CD241_2221 | -
rxn20003_c: L-Aspartate Oxidase | O2 + L-Aspartate → Iminoaspartate + H2O2 | cytosol | 1.4.3.16 | cdip:ERS451417_02280 | -
rxn20661_c: Quinolinate Synthase | Glycerone-phosphate + Iminoaspartate → 2 H2O + Phosphate + H+ + Quinolinate | cytosol | 2.5.1.72 | saga:M5M_19155 or cdh:CDB402_2104 | -

Genes: cdi:DIP1469, cdr:CDHC03_1654, cdp:CD241_2221, cdh:CDB402_0187, cda:CDHC04_1721, cds:CDC7B_1833, afs:AFR_33235, cdh:CDB402_1091, cdz:CD31A_1475, mpa:MAP_3299c, fbu:UJ101_01611, cde:CDHC02_0664, cdip:ERS451417_02280, cdh:CDB402_1723, aaxa:NCTC10138_01451, saga:M5M_19155, cdh:CDB402_2104, cds:CDC7B_1757, mul:MUL_3692, fpla:A4U99_16375